Glycine, serine and threonine metabolism in Rickettsia rickettsii str. Hino
Subsystem of Path2Models BMID000000141695, a genome-scale metabolic model of Rickettsia rickettsii str. Hino. It holds 10 reactions and 8 genes.
The model assigns no subsystems; reactions are grouped by the KEGG pathway of their KEGG reaction, so a group may be only a fragment of its pathway. Arrows are two-way because the pipeline did not curate directions.

1. ATP:L-aspartate 4-phosphotransferase, EC 2.7.2.4
   ATP + L-aspartate(1-) <-> 4-phosphonato-L-aspartic acid(2-) + ADP  (intracellular)
   Genes: RPJ_06400

2. L-Aspartate-4-semialdehyde:NADP+ oxidoreductase (phosphorylating), EC 1.2.1.11
   H(+) + 4-phosphonato-L-aspartic acid(2-) + NADPH <-> L-aspartate 4-semialdehyde + NADP(+) + phosphate  (intracellular)
   Genes: RPJ_02400

3. L-threonine ammonia-lyase (2-oxobutanoate-forming), EC 4.3.1.19
   NH4(+) + 2-oxobutanoate <-> L-threonine zwitterion  (intracellular)
   Genes: RPJ_03520

4. dihydrolipoylprotein:NAD+ oxidoreductase, EC 1.8.1.4
   H(+) + NADH(2-) + lipoylprotein <-> dihydrolipoylprotein + NAD(+)  (intracellular)
   Genes: RPJ_04280 or RPJ_06775

5. S-aminomethyldihydrolipoylprotein:(6S)-tetrahydrofolate aminomethyltransferase (ammonia-forming), EC 2.1.2.10
   NH4(+) + dihydrolipoylprotein + (6R)-5,10-methylenetetrahydrofolate <-> (6S)-5,6,7,8-tetrahydrofolate + S(8)-aminomethyldihydrolipoylprotein  (intracellular)
   Genes: RPJ_06310

6. 5,10-Methylenetetrahydrofolate:glycine hydroxymethyltransferase, EC 2.1.2.1
   (6R)-5,10-methylenetetrahydrofolate + H2O + glycine <-> L-serine + (6S)-5,6,7,8-tetrahydrofolate  (intracellular)
   Genes: RPJ_06310

7. L-serine ammonia-lyase, EC 4.2.1.13, 4.3.1.15, 4.3.1.17, 4.3.1.19
   NH4(+) + pyruvate <-> L-serine  (intracellular)
   Genes: RPJ_03520

8. CDP-diacylglycerol:L-serine 3-phosphatidyltransferase, EC 2.7.8.8
   H(+) + CMP + 3-sn-phosphatidyl-L-serine <-> a CDP-diacylglycerol + L-serine  (intracellular)
   Genes: RPJ_01830

9. L-Serine:glyoxylate aminotransferase, EC 2.6.1.45
   L-serine + glyoxylate <-> glycine + 3-hydroxypyruvate  (intracellular)
   Genes: RPJ_06310

10. succinyl-CoA:glycine C-succinyltransferase (decarboxylating), EC 2.3.1.37
   H(+) + glycine + succinyl-CoA(5-) <-> CoA + CO(2) + 5-aminolevulinate  (intracellular)
   Genes: RPJ_07160